Thiamine metabolism in Staphylococcus aureus 3957
Subsystem of AGORA2 Staphylococcus aureus 3957, a genome-scale metabolic model of Staphylococcus aureus 3957, version 2.01. It holds 12 reactions and 9 genes.

reaction | equation | compartment | EC | gene rule | PMID
AHMMPS: 4-amino-5-hydroxymethyl-2-methylpyrimidine synthetase | 5-amino-1-(5-phospho-D-ribosyl)imidazole + Water → 4-Amino-5-hydroxymethyl-2-methylpyrimidine + glycolaldehyde + 0.5 O2 + hydrogenphosphate | cytosol | - | - | -
HMPK1: hydroxymethylpyrimidine kinase (ATP) | 4-Amino-5-hydroxymethyl-2-methylpyrimidine + ATP → 4-Amino-2-methyl-5-phosphomethylpyrimidine + ADP + proton | cytosol | 2.7.1.49 | G348_RS0101795 | -
PMPK: phosphomethylpyrimidine kinase | 4-Amino-2-methyl-5-phosphomethylpyrimidine + ATP → 2-Methyl-4-amino-5-hydroxymethylpyrimidine diphosphate + ADP | cytosol | 2.7.4.7 | 1278071.4.323_18.peg | -
TMPPP: thiamine-phosphate diphosphorylase | 2-Methyl-4-amino-5-hydroxymethylpyrimidine diphosphate + 4-Methyl-5-(2-phosphoethyl)-thiazole + proton → Diphosphate + Thiamin monophosphate | cytosol | 2.5.1.3 | G348_RS0101785 | -
THMP: Thiamin Phosphatase | Water + Thiamin monophosphate → hydrogenphosphate + Thiamin | cytosol | 3.1.3.1, 3.1.3.100, 3.1.3.2 | - | -
TMDPK: Thiamin Pyrophosphokinase (Ec 2.7.6.2) | ATP + Thiamin → AMP + proton + Thiamine diphosphate | cytosol | 2.7.6.2 | G348_RS0109810 | -
TMN: thiaminase | Water + Thiamin → 4-Amino-5-hydroxymethyl-2-methylpyrimidine + 4-Methyl-5-(2-hydroxyethyl)-thiazole + proton | cytosol | 3.5.99.2 | G348_RS0101800 | -
HETZK: hydroxyethylthiazole kinase | 4-Methyl-5-(2-hydroxyethyl)-thiazole + ATP → 4-Methyl-5-(2-phosphoethyl)-thiazole + ADP + proton | cytosol | 2.7.1.50 | G348_RS0101790 | -
TMPPP_1: Thiamine-phosphate diphosphorylase | 2-Methyl-4-amino-5-hydroxymethylpyrimidine diphosphate + 4-Methyl-5-[2-(phosphonooxy)ethyl]-1,3-thiazole-2-carboxylate + 2 proton ⇌ Carbon dioxide + Diphosphate + Thiamin monophosphate | cytosol | - | 1278071.4.321_5.peg | -
AMPMS2: 4-amino-2-methyl-5-phosphomethylpyrimidine synthetase | 5-amino-1-(5-phospho-D-ribosyl)imidazole + Water + Nicotinamide adenine dinucleotide → 4-Amino-2-methyl-5-phosphomethylpyrimidine + 2 Formate + 3 proton + Nicotinamide adenine dinucleotide - reduced | cytosol | - | - | -
THII: tRNA uracil 4-sulfurtransferase | Adenylyl-[ThiS protein] + S-sulfanylcysteine-[IscS protein] + Nicotinamide adenine dinucleotide phosphate - reduced ⇌ AMP + HS-[IscS protein] + Nicotinamide adenine dinucleotide phosphate + Thiocarboxy-[ThiS protein] | cytosol | - | 1278071.4.129_21.peg | -
THZPSN: thiazole phosphate synthesis | ATP + L-cysteine + 1-deoxy-D-xylulose 5-phosphate + L-tyrosine → 4-Hydroxy-benzyl alcohol + 4-Methyl-5-(2-phosphoethyl)-thiazole + L-alanine + AMP + Carbon dioxide + Water + proton + Diphosphate | cytosol | - | unknown genes and G348_RS0102675 and unknown gene | -

Genes: G348_RS0101790, G348_RS0101795, 1278071.4.323_18.peg, 1278071.4.129_21.peg, G348_RS0102675, G348_RS0109810, G348_RS0101800, G348_RS0101785, 1278071.4.321_5.peg